A KEGG organism pathway
Organism: Natronomonas salina (Prokaryotes > Archaea > Methanobacteriota > Natronomonas)
Genes are placed on KEGG's reference pathway by orthology. The organism may not use every step.

[Reaction sequence 1]
(1) Pyruvate => (S)-2-Acetolactate. (S)-2-Acetolactate + CO2 <=> 2 Pyruvate (R00226, EC 2.2.1.6). Catalysed by acetolactate synthase I/II/III large subunit: ilvB (HWV07_00685), HWV07_03925, HWV07_04645, HWV07_17850; acetolactate synthase I/III small subunit: ilvN (HWV07_00690).
(2) (S)-2-Acetolactate <=> 3-Hydroxy-3-methyl-2-oxobutanoic acid (R05071, EC 1.1.1.86). Catalysed by ketol-acid reductoisomerase: ilvC (HWV07_00695).
(3) 3-Hydroxy-3-methyl-2-oxobutanoic acid => (R)-2,3-Dihydroxy-3-methylbutanoate. (R)-2,3-Dihydroxy-3-methylbutanoate + NADP+ <=> 3-Hydroxy-3-methyl-2-oxobutanoic acid + NADPH + H+ (R04440, EC 1.1.1.86). Catalysed by ketol-acid reductoisomerase: ilvC.
* Alternative to steps 2-3: (S)-2-Acetolactate => (R)-2,3-Dihydroxy-3-methylbutanoate. (R)-2,3-Dihydroxy-3-methylbutanoate + NADP+ <=> (S)-2-Acetolactate + NADPH + H+ (R04439, EC 1.1.1.86). Catalysed by ketol-acid reductoisomerase: ilvC.
(4) (R)-2,3-Dihydroxy-3-methylbutanoate => 3-Methyl-2-oxobutanoic acid. (R)-2,3-Dihydroxy-3-methylbutanoate <=> 3-Methyl-2-oxobutanoic acid + H2O (R04441, EC 4.2.1.9). Catalysed by dihydroxy-acid dehydratase: ilvD (HWV07_18660).
(5) 3-Methyl-2-oxobutanoic acid <=> L-Valine. L-Valine + 2-Oxoglutarate <=> 3-Methyl-2-oxobutanoic acid + L-Glutamate (R01214, EC 2.6.1.42). Catalysed by branched-chain amino acid aminotransferase: HWV07_06310, HWV07_07565.
(6) New starting compound: 2-Oxobutanoate => (S)-2-Aceto-2-hydroxybutanoate. Pyruvate + 2-Oxobutanoate <=> (S)-2-Aceto-2-hydroxybutanoate + CO2 (R08648, EC 2.2.1.6). Catalysed by acetolactate synthase I/II/III large subunit: ilvB, HWV07_03925, HWV07_04645, HWV07_17850; acetolactate synthase I/III small subunit: ilvN.
(7) (S)-2-Aceto-2-hydroxybutanoate <=> (R)-3-Hydroxy-3-methyl-2-oxopentanoate (R05069, EC 1.1.1.86). Catalysed by ketol-acid reductoisomerase: ilvC.
(8) (R)-3-Hydroxy-3-methyl-2-oxopentanoate => (R)-2,3-Dihydroxy-3-methylpentanoate. (R)-2,3-Dihydroxy-3-methylpentanoate + NADP+ <=> (R)-3-Hydroxy-3-methyl-2-oxopentanoate + NADPH + H+ (R05068, EC 1.1.1.86). Catalysed by ketol-acid reductoisomerase: ilvC.
(9) (R)-2,3-Dihydroxy-3-methylpentanoate => (S)-3-Methyl-2-oxopentanoic acid. (R)-2,3-Dihydroxy-3-methylpentanoate <=> (S)-3-Methyl-2-oxopentanoic acid + H2O (R05070, EC 4.2.1.9). Catalysed by dihydroxy-acid dehydratase: ilvD.
(10) (S)-3-Methyl-2-oxopentanoic acid <=> L-Isoleucine. L-Isoleucine + 2-Oxoglutarate <=> (S)-3-Methyl-2-oxopentanoic acid + L-Glutamate (R02199, EC 2.6.1.42). Catalysed by branched-chain amino acid aminotransferase: HWV07_06310, HWV07_07565.

[Reaction sequence 2]
(1) Oxaloacetate + Acetyl-CoA => Citrate. Citrate + CoA <=> Acetyl-CoA + H2O + Oxaloacetate (R00351, EC 2.3.3.1, 2.3.3.5). Catalysed by citrate synthase: HWV07_08150.
(2) Citrate => Isocitrate. Citrate <=> cis-Aconitate + H2O (R01325, EC 4.2.1.3). Catalysed by aconitate hydratase: HWV07_10015. Then: Isocitrate <=> cis-Aconitate + H2O (R01900, EC 4.2.1.3). Catalysed by aconitate hydratase: HWV07_10015. Alternatively: Citrate <=> Isocitrate (R01324, EC 4.2.1.3). Catalysed by aconitate hydratase: HWV07_10015.
(3) Isocitrate => 2-Oxoglutarate. Isocitrate + NADP+ <=> Oxalosuccinate + NADPH + H+ (R01899, EC 1.1.1.42). Catalysed by isocitrate dehydrogenase: icd (HWV07_14045). Then: Oxalosuccinate <=> 2-Oxoglutarate + CO2 (R00268, EC 1.1.1.42). Catalysed by isocitrate dehydrogenase: icd. Alternatively: Isocitrate + NADP+ <=> 2-Oxoglutarate + CO2 + NADPH + H+ (R00267, EC 1.1.1.42). Catalysed by isocitrate dehydrogenase: icd.

[Reaction sequence 3]
(1) L-Glutamate => LysW-L-glutamate. L-Glutamate + alpha-Aminoadipate carrier protein LysW + ATP <=> LysW-L-glutamate + ADP + Orthophosphate (R10929, EC 6.3.2.60). Catalysed by glutamate---[amino group carrier protein] ligase: lysX (HWV07_10855).
(2) LysW-L-glutamate => LysW-L-glutamyl 5-phosphate. LysW-L-glutamate + ATP <=> LysW-L-glutamyl 5-phosphate + ADP (R10930, EC 2.7.2.19). Catalysed by [amino group carrier protein]-L-2-aminoadipate/L-glutamate 6-kinase: HWV07_10865.
(3) LysW-L-glutamyl 5-phosphate => LysW-L-glutamate 5-semialdehyde. LysW-L-glutamyl 5-phosphate + NADPH + H+ <=> LysW-L-glutamate 5-semialdehyde + NADP+ + Orthophosphate (R10931, EC 1.2.1.106). Catalysed by [amino group carrier protein]-6-phospho-L-2-aminoadipate/5-phospho-L-glutamate reductase: HWV07_10860.
(4) LysW-L-glutamate 5-semialdehyde => LysW-L-ornithine. LysW-L-glutamate 5-semialdehyde + L-Glutamate <=> LysW-L-ornithine + 2-Oxoglutarate (R10932, EC 2.6.1.-). Catalysed by [amino-group carrier protein]-gamma-(L-lysyl/L-ornithyl)-L-glutamate aminotransferase: HWV07_10870.
(5) LysW-L-ornithine => L-Ornithine. LysW-L-ornithine + H2O <=> L-Ornithine + alpha-Aminoadipate carrier protein LysW (R10933, EC 3.5.1.132). Catalysed by [amino group carrier protein]-lysine/ornithine hydrolase: HWV07_10875.

[Reaction sequence 4]
(1) Pyruvate => (R)-2-Methylmalate. Acetyl-CoA + Pyruvate + H2O <=> (R)-2-Methylmalate + CoA (R07399, EC 2.3.3.21). Catalysed by (R)-citramalate synthase: HWV07_14295.
(2) (R)-2-Methylmalate => 2-Methylmaleate. (R)-2-Methylmalate <=> 2-Methylmaleate + H2O (R03896, EC 4.2.1.35). Catalysed by 3-isopropylmalate/(R)-2-methylmalate dehydratase large subunit: leuC (HWV07_00705); 3-isopropylmalate/(R)-2-methylmalate dehydratase small subunit: leuD (HWV07_00710).
(3) 2-Methylmaleate => D-erythro-3-Methylmalate. 2-Methylmaleate + H2O <=> D-erythro-3-Methylmalate (R03898, EC 4.2.1.35). Catalysed by 3-isopropylmalate/(R)-2-methylmalate dehydratase large subunit: leuC; 3-isopropylmalate/(R)-2-methylmalate dehydratase small subunit: leuD.
(4) D-erythro-3-Methylmalate => 2-Oxobutanoate. 2-Oxobutanoate + CO2 + NADH + H+ <=> D-erythro-3-Methylmalate + NAD+ (R00994, EC 1.1.1.85). Catalysed by 3-isopropylmalate dehydrogenase: HWV07_00715.

[Reaction sequence 5]
(1) 3-Methyl-2-oxobutanoic acid + Acetyl-CoA => alpha-Isopropylmalate. alpha-Isopropylmalate + CoA <=> Acetyl-CoA + 3-Methyl-2-oxobutanoic acid + H2O (R01213, EC 2.3.3.13). Catalysed by 2-isopropylmalate synthase: HWV07_00680.
(2) alpha-Isopropylmalate => (2R,3S)-3-Isopropylmalate. alpha-Isopropylmalate <=> 2-Isopropylmaleate + H2O (R03968, EC 4.2.1.33). Catalysed by 3-isopropylmalate/(R)-2-methylmalate dehydratase large subunit: leuC; 3-isopropylmalate/(R)-2-methylmalate dehydratase small subunit: leuD. Then: (2R,3S)-3-Isopropylmalate <=> 2-Isopropylmaleate + H2O (R04001, EC 4.2.1.33). Catalysed by 3-isopropylmalate/(R)-2-methylmalate dehydratase large subunit: leuC; 3-isopropylmalate/(R)-2-methylmalate dehydratase small subunit: leuD.
(3) (2R,3S)-3-Isopropylmalate => 4-Methyl-2-oxopentanoate. (2R,3S)-3-Isopropylmalate + NAD+ <=> (2S)-2-Isopropyl-3-oxosuccinate + NADH + H+ (R04426, EC 1.1.1.85). Catalysed by 3-isopropylmalate dehydrogenase: HWV07_00715. Then: 4-Methyl-2-oxopentanoate + CO2 <=> (2S)-2-Isopropyl-3-oxosuccinate (R01652). Non-enzymatic.

[Reaction sequence 6 (genes listed for only part of it)]
(1) L-2-Aminoadipate => LysW-gamma-L-alpha-aminoadipate. Reaction R09775. No gene is listed for this step.
(2) LysW-gamma-L-alpha-aminoadipate => LysW-gamma-L-alpha-aminoadipyl 6-phosphate. LysW-gamma-L-alpha-aminoadipate + ATP <=> LysW-gamma-L-alpha-aminoadipyl 6-phosphate + ADP (R09776, EC 2.7.2.17). Catalysed by [amino group carrier protein]-L-2-aminoadipate/L-glutamate 6-kinase: HWV07_10865.
(3) LysW-gamma-L-alpha-aminoadipyl 6-phosphate => LysW-gamma-L-alpha-aminoadipate 6-semialdehyde. LysW-gamma-L-alpha-aminoadipyl 6-phosphate + NADPH + H+ <=> LysW-gamma-L-alpha-aminoadipate 6-semialdehyde + NADP+ + Orthophosphate (R09777, EC 1.2.1.103). Catalysed by [amino group carrier protein]-6-phospho-L-2-aminoadipate/5-phospho-L-glutamate reductase: HWV07_10860.
(4) LysW-gamma-L-alpha-aminoadipate 6-semialdehyde => LysW-gamma-L-lysine. LysW-gamma-L-alpha-aminoadipate 6-semialdehyde + L-Glutamate <=> LysW-gamma-L-lysine + 2-Oxoglutarate (R09778, EC 2.6.1.118). Catalysed by [amino-group carrier protein]-gamma-(L-lysyl/L-ornithyl)-L-glutamate aminotransferase: HWV07_10870.
(5) LysW-gamma-L-lysine => L-Lysine. LysW-gamma-L-lysine + H2O <=> L-Lysine + alpha-Aminoadipate carrier protein LysW (R09779, EC 3.5.1.130). Catalysed by [amino group carrier protein]-lysine/ornithine hydrolase: HWV07_10875.

[Further reactions]
* L-Glutamate => N-Acetyl-L-glutamate. Acetyl-CoA + L-Glutamate <=> CoA + N-Acetyl-L-glutamate (R00259, EC 2.3.1.1). Catalysed by amino-acid N-acetyltransferase: HWV07_03180.
* N-Acetylornithine => L-Ornithine. N-Acetylornithine + H2O <=> Acetate + L-Ornithine (R00669, EC 3.5.1.16). Catalysed by acetylornithine deacetylase: HWV07_12590.
* L-Aspartate => 4-Phospho-L-aspartate. ATP + L-Aspartate <=> ADP + 4-Phospho-L-aspartate (R00480, EC 2.7.2.4). Catalysed by aspartate kinase: HWV07_12865.
* 4-Phospho-L-aspartate => L-Aspartate 4-semialdehyde. L-Aspartate 4-semialdehyde + Orthophosphate + NADP+ <=> 4-Phospho-L-aspartate + NADPH + H+ (R02291, EC 1.2.1.11). Catalysed by aspartate-semialdehyde dehydrogenase: asd (HWV07_19020).
* Links 2-Oxoglutarate + L-Phenylalanine and L-Glutamate + Phenylpyruvate. L-Phenylalanine + 2-Oxoglutarate <=> Phenylpyruvate + L-Glutamate (R00694, EC 2.6.1.1). Catalysed by aspartate aminotransferase: HWV07_05100, HWV07_06240, HWV07_14090.
* Links 2-Oxoglutarate + L-Tyrosine and L-Glutamate + 3-(4-Hydroxyphenyl)pyruvate. L-Tyrosine + 2-Oxoglutarate <=> 3-(4-Hydroxyphenyl)pyruvate + L-Glutamate (R00734, EC 2.6.1.1). Catalysed by aspartate aminotransferase: HWV07_05100, HWV07_06240, HWV07_14090.
* 2-Oxoglutarate => Succinyl-CoA. 2 Reduced ferredoxin + Succinyl-CoA + CO2 + 2 H+ <=> 2 Oxidized ferredoxin + 2-Oxoglutarate + CoA (R01197, EC 1.2.7.11, 1.2.7.3). Catalysed by 2-oxoglutarate/2-oxoacid ferredoxin oxidoreductase subunit alpha: HWV07_14075; 2-oxoglutarate/2-oxoacid ferredoxin oxidoreductase subunit beta: HWV07_14080.
* 2-Oxoglutarate => Succinyl-CoA. 2-Oxoglutarate + CoA + NAD+ <=> Succinyl-CoA + CO2 + NADH + H+ (R08549, EC 1.2.1.105). Catalysed by dihydrolipoyl dehydrogenase: lpdA (HWV07_12990).
* 2-Oxoadipate => Glutaryl-CoA. 2-Oxoadipate + CoA + NAD+ <=> Glutaryl-CoA + CO2 + NADH + H+ (R01933, EC 1.2.1.-). Catalysed by dihydrolipoyl dehydrogenase: lpdA.
* Pyruvate => Acetyl-CoA. Pyruvate + CoA + NAD+ <=> Acetyl-CoA + CO2 + NADH + H+ (R00209, EC 1.2.1.104). Catalysed by pyruvate dehydrogenase E1 component subunit alpha: pdhA (HWV07_11030), pdhA (HWV07_11920); pyruvate dehydrogenase E1 component subunit beta: HWV07_11035, HWV07_11915; dihydrolipoyl dehydrogenase: lpdA; pyruvate dehydrogenase E2 component (dihydrolipoyllysine-residue acetyltransferase): HWV07_11910.
* Pyruvate => Acetyl-CoA. 2 Reduced ferredoxin + Acetyl-CoA + CO2 + 2 H+ <=> 2 Oxidized ferredoxin + Pyruvate + CoA (R01196, EC 1.2.7.1, 1.2.7.11). Catalysed by pyruvate ferredoxin oxidoreductase alpha subunit: HWV07_04035; pyruvate ferredoxin oxidoreductase beta subunit: HWV07_04040; 2-oxoglutarate/2-oxoacid ferredoxin oxidoreductase subunit alpha: HWV07_14075; 2-oxoglutarate/2-oxoacid ferredoxin oxidoreductase subunit beta: HWV07_14080.
* 3-Methyl-2-oxobutanoic acid => 2-Methylpropanoyl-CoA. 3-Methyl-2-oxobutanoic acid + CoA + NAD+ <=> 2-Methylpropanoyl-CoA + CO2 + NADH + H+ (R01210, EC 1.2.1.25). Catalysed by dihydrolipoyl dehydrogenase: lpdA.
* 2-Oxobutanoate => Propanoyl-CoA. 2 Oxidized ferredoxin + 2-Oxobutanoate + CoA <=> 2 Reduced ferredoxin + Propanoyl-CoA + CO2 + 2 H+ (R01199, EC 1.2.7.1). Catalysed by pyruvate ferredoxin oxidoreductase alpha subunit: HWV07_04035; pyruvate ferredoxin oxidoreductase beta subunit: HWV07_04040.
* 2-Oxobutanoate <=> (S)-2-Aminobutanoate. (S)-2-Aminobutanoate + 2-Oxoglutarate <=> 2-Oxobutanoate + L-Glutamate (R10991, EC 2.6.1.42). Catalysed by branched-chain amino acid aminotransferase: HWV07_06310, HWV07_07565.
* (S)-3-Methyl-2-oxopentanoic acid => (S)-2-Methylbutanoyl-CoA. (S)-3-Methyl-2-oxopentanoic acid + CoA + NAD+ <=> (S)-2-Methylbutanoyl-CoA + CO2 + NADH + H+ (R03171, EC 1.2.1.25). Catalysed by dihydrolipoyl dehydrogenase: lpdA.
* Oxaloacetate <=> L-Aspartate. L-Aspartate + 2-Oxoglutarate <=> Oxaloacetate + L-Glutamate (R00355, EC 2.6.1.1). Catalysed by aspartate aminotransferase: HWV07_05100, HWV07_06240, HWV07_14090.
* alpha-Isopropylmalate => (2R,3S)-3-Isopropylmalate. (2R,3S)-3-Isopropylmalate <=> alpha-Isopropylmalate (R10170, EC 4.2.1.33). Catalysed by 3-isopropylmalate/(R)-2-methylmalate dehydratase large subunit: leuC; 3-isopropylmalate/(R)-2-methylmalate dehydratase small subunit: leuD.
* (2R,3S)-3-Isopropylmalate => 4-Methyl-2-oxopentanoate. (2R,3S)-3-Isopropylmalate + NAD+ <=> 4-Methyl-2-oxopentanoate + CO2 + NADH + H+ (R10052, EC 1.1.1.85). Catalysed by 3-isopropylmalate dehydrogenase: HWV07_00715.
* 4-Methyl-2-oxopentanoate <=> L-Leucine. L-Leucine + 2-Oxoglutarate <=> 4-Methyl-2-oxopentanoate + L-Glutamate (R01090, EC 2.6.1.42). Catalysed by branched-chain amino acid aminotransferase: HWV07_06310, HWV07_07565.
* 4-Methyl-2-oxopentanoate => 3-Methylbutanoyl-CoA. 4-Methyl-2-oxopentanoate + CoA + NAD+ <=> 3-Methylbutanoyl-CoA + CO2 + NADH + H+ (R01651, EC 1.2.1.25). Catalysed by dihydrolipoyl dehydrogenase: lpdA.
* L-Alanine <=> Pyruvate. L-Alanine + Glyoxylate <=> Pyruvate + Glycine (R00369, EC 2.6.1.44). Catalysed by alanine-glyoxylate transaminase / serine-glyoxylate transaminase / serine-pyruvate transaminase: HWV07_19370.
* 2-(2'-Methylthio)ethylmalic acid <=> 3-(2'-Methylthio)ethylmalic acid (R08620, EC 4.2.1.170). Catalysed by 3-isopropylmalate/(R)-2-methylmalate dehydratase large subunit: leuC.
* Links 2-Oxo-5-methylthiopentanoic acid and Homomethionine. 2-Oxo-5-methylthiopentanoic acid + L-Amino acid <=> Homomethionine + 2-Oxo acid (R08622, EC 2.6.1.-). Catalysed by branched-chain amino acid aminotransferase: HWV07_06310, HWV07_07565.
* 2-(3'-Methylthio)propylmalic acid <=> 3-(3'-Methylthio)propylmalic acid (R08624, EC 4.2.1.170). Catalysed by 3-isopropylmalate/(R)-2-methylmalate dehydratase large subunit: leuC.
* Links 2-Oxo-6-methylthiohexanoic acid and Dihomomethionine. 2-Oxo-6-methylthiohexanoic acid + L-Amino acid <=> Dihomomethionine + 2-Oxo acid (R08626, EC 2.6.1.-). Catalysed by branched-chain amino acid aminotransferase: HWV07_06310, HWV07_07565.
* 2-(4'-Methylthio)butylmalic acid <=> 3-(4'-Methylthio)butylmalic acid (R08628, EC 4.2.1.170). Catalysed by 3-isopropylmalate/(R)-2-methylmalate dehydratase large subunit: leuC.
* 2-(5'-Methylthio)pentylmalic acid <=> 3-(5'-Methylthio)pentylmalic acid (R08634, EC 4.2.1.170). Catalysed by 3-isopropylmalate/(R)-2-methylmalate dehydratase large subunit: leuC.
* 2-(6'-Methylthio)hexylmalic acid <=> 3-(6'-Methylthio)hexylmalic acid (R08641, EC 4.2.1.170). Catalysed by 3-isopropylmalate/(R)-2-methylmalate dehydratase large subunit: leuC.
* 2-(7'-Methylthio)heptylmalic acid <=> 3-(7'-Methylthio)heptylmalic acid (R08645, EC 4.2.1.170). Catalysed by 3-isopropylmalate/(R)-2-methylmalate dehydratase large subunit: leuC.

The pathway described above: 2-Oxocarboxylic acid metabolism - Natronomonas salina
KEGG pathway nsal01210
Class: Pathway map

2-Oxocarboxylic acids, also called 2-oxo acids and alpha-keto acids, are the most elementary set of metabolites that includes pyruvate (2-oxopropanoate), 2-oxobutanoate, oxaloacetate (2-oxosuccinate) and 2-oxoglutarate. This diagram illustrates the architecture of chain extension and modification reaction modules for 2-oxocarboxylic acids. The chain extension module RM001 is a tricarboxylic pathway where acetyl-CoA derived carbon is used to extend the chain length by one. The chain modification modules RM002 (including RM032) and RM033, together with a reductive amination step (RC00006 or RC00036), generate basic and branched-chain amino acids, respectively. The modification module RM030 is used in the biosynthesis of glucosinolates, a class of plant secondary metabolites, for conversion to oxime followed by addition of thio-glucose moiety. Furthermore, the chain extension from 2-oxoadipate to 2-oxosuberate is followed by coenzyme B biosynthesis in methonogenic archaea.

[Modules complete in this genome]
* Valine/isoleucine biosynthesis, pyruvate => valine / 2-oxobutanoate => isoleucine (M00019)
* Citrate cycle, first carbon oxidation, oxaloacetate => 2-oxoglutarate (M00010)
* Citrate cycle, second carbon oxidation, 2-oxoglutarate => oxaloacetate (M00011)
* Ornithine biosynthesis, mediated by LysW, glutamate => ornithine (M00763)
* Isoleucine biosynthesis, pyruvate => 2-oxobutanoate (M00535)
* Leucine biosynthesis, 2-oxoisovalerate => 2-oxoisocaproate (M00432)
* Pyruvate oxidation, pyruvate => acetyl-CoA (M00307)

[Related pathways]
* Citrate cycle (TCA cycle); Arginine biosynthesis; Alanine, aspartate and glutamate metabolism; Glycine, serine and threonine metabolism; Cysteine and methionine metabolism; Valine, leucine and isoleucine biosynthesis; Lysine biosynthesis; Lysine degradation; Pyruvate metabolism; Propanoate metabolism; Methane metabolism
